AGORA2 Actinobacillus pleuropneumoniae serovar 2 str S1536: Cholesterol metabolism
Organism: Actinobacillus pleuropneumoniae serovar 2 str S1536
5 reactions and 4 genes.

1. Dimethylallyltranstransferase, EC 2.5.1.1
   Dimethylallyl diphosphate + Isopentenyl diphosphate → Geranyl diphosphate + Diphosphate  (cytosol)
   Genes: APPSER2_RS10035 and unknown gene and APPSER2_RS03775 and unknown gene

2. Geranyltranstransferase, EC 2.5.1.10
   Geranyl diphosphate + Isopentenyl diphosphate → Farnesyl diphosphate + Diphosphate  (cytosol)
   Genes: (unknown gene and APPSER2_RS03775 and unknown gene and APPSER2_RS10035) or APPSER2_RS03775

3. Farnesyltranstransferase, EC 2.5.1.29
   Farnesyl diphosphate + Isopentenyl diphosphate → 2-trans,6-trans,10-trans-geranylgeranyl diphosphate(3-) + Diphosphate  (cytosol)
   Genes: APPSER2_RS10035

4. Farnesyltranstransferase (Trans, Trans, Cis-Geranylgeranyl Diphosphate-Generating), EC 2.5.1.-
   Farnesyl diphosphate + Isopentenyl diphosphate → Diphosphate + trans,trans,cis-Geranylgeranyl diphosphate  (cytosol)
   Genes: APPSER2_RS01975

5. Squalene epoxidase (nad[c])
   proton + Nicotinamide adenine dinucleotide - reduced + O2 + squalene → (S)-2,3-epoxysqualene + Water + Nicotinamide adenine dinucleotide  (cytosol)
   Genes: sodA [WP_005596109.1]

Genes: APPSER2_RS10035, APPSER2_RS03775, APPSER2_RS01975, sodA